Reactions with no subsystem in Helicobacter pylori UM037
Subsystem of 1321939.6 (emmamglass/Bacterial_Pathogens_GENRE_Database), a genome-scale metabolic model of Helicobacter pylori UM037. It holds 110 reactions and 86 genes.
The model names genes by KEGG entries, such as hpyi:K750_00120. These are probably homologs, not this organism's own genes.

1. [enzyme]-S-sulfanylcysteine:tRNA-uridine sulfurtransferase(ATP-hydrolysing), EC 2.8.1.4
   tRNA uridine + C15812 + ATP ⇌ tRNA containing s2U + C15811 + PPi + AMP  (cytosol)
   Genes: hpyi:K750_00120 or hpyi:K750_01760

2. tRNA uridine 5-carboxymethylaminomethyl modification
   Glycine + 5-Formyltetrahydrofolate + AH2 + tRNA containing s2U ⇌ tRNA containing cnm5s2U + H2O + Tetrahydrofolate + A  (cytosol)
   Genes: kga:ST1E_0213 or hpyi:K750_07450 or dte:Dester_0727 or hpyi:K750_01195 or gaa:HX109_14375 or elt:FGE20_10190

3. 5,6,7,8-Tetrahydrofolate:NADP+ oxidoreductase, EC 1.5.1.3
   NADP + Tetrahydrofolate → NADPH + 3 H+ + Folate  (cytosol)

4. Cofactor Pool
   0.005 Folate + 0.005 Mn2+ + 0.005 Na+ + 0.005 Ca2+ + 0.005 K+ + 0.005 Cl- + 0.005 BIOT + 0.005 PAN + 0.005 Pyridoxol + 0.005 Nicotinamide + 0.005 ABEE + 0.005 Riboflavin + 0.005 Thiamin + 0.005 Co2+ + 0.005 Mg + 0.005 Fe2+ + 0.005 Acetyl-CoA + 0.0005 CoA + 0.0005 FAD + 0.005 NAD + 0.005 NADH + 0.005 NADP + 0.005 NADPH + 0.005 ATP + 0.005 ADP + 0.5 Phosphate + 0.005 PPi + 0.005 GTP + 0.005 GDP → Cofactor Pool  (cytosol)

5. Biomass Reaction
   0.4 Protein biosynthesis + 0.15 RNA transcription + 0.05 DNA replication + 0.05 Lipid + 0.2 Cofactor Pool + 20 H2O + 20 ATP → Biomass + 20 ADP + 20 Phosphate  (cytosol)

6. 2-oxoglutarate synthase, EC 1.2.7.3
   CO2 + H+ + Succinyl-CoA + Reducedferredoxin ⇌ CoA + 2-Oxoglutarate + Oxidizedferredoxin  (cytosol)
   Genes: hpyi:K750_05230 or hpyi:K750_05240 or hca:HPPC18_02840 or heo:C694_03035

7. L Glutamate Ferredoxin Oxidoreductase Transaminating
   10 2-Oxoglutarate + 10 L-Glutamine + 20 H+ + 7 Reducedferredoxin ⇌ 20 L-Glutamate + 7 Oxidizedferredoxin  (cytosol)

8. Protein synthesis (B. subtilis)
   0.4928 L-Glutamate + 0.7723 Glycine + 0.5051 L-Alanine + 0.6114 L-Lysine + 0.2801 L-Aspartate + 0.3653 L-Arginine + 0.4928 L-Glutamine + 0.4091 L-Serine + 0.2145 L-Methionine + 0.1028 L-Tryptophan + 0.3329 L-Phenylalanine + 0.2097 L-Tyrosine + 0.1073 L-Cysteine + 0.6555 L-Leucine + 0.1546 L-Histidine + 0.3041 L-Proline + 0.2801 L-Asparagine + 0.5807 L-Valine + 0.3526 L-Threonine + 0.5107 L-Isoleucine ⇌ Protein  (cytosol)

9. Protein Synthesis C
   1.527 L-Glutamate + 0.044 Glycine + 1.153 L-Alanine + 5.7e-05 L-Lysine + 0.414 L-Aspartate + 0.096 L-Arginine + 0.612 L-Serine + 0.123 L-Methionine + 0.004 L-Tryptophan + 0.313 L-Phenylalanine + 0.244 L-Tyrosine + 1.509 L-Leucine + 0.091 L-Histidine + 0.762 L-Proline + 0.249 L-Valine + 0.175 L-Threonine + 0.464 L-Isoleucine + 0.031 L-Cystine ⇌ Protein  (cytosol)

10. rxn05787
   Protein ⇌ L-Glutamyl-tRNA-Glu  (cytosol)

11. Glutamyl-tRNA synthetase, mitochondrial
   ATP + L-Glutamate ⇌ PPi + AMP + L-Glutamyl-tRNA-Glu  (cytosol)

12. L Glutamate Trna Glu Ligase Amp Forming
   33 ATP + 26 L-Glutamate + 12 tRNA-Glu ⇌ 22 PPi + 43 AMP + 39 H+ + 6 L-Glutamyl-tRNA-Glu  (cytosol)

13. Protein biosynthesis
   0.5 L-Alanine + 0.25 L-Arginine + 0.5 L-Asparagine + 0.5 L-Aspartate + 0.05 L-Cysteine + 0.25 L-Glutamine + 0.5 L-Glutamate + 0.5 Glycine + 0.05 L-Histidine + 0.5 L-Isoleucine + 0.5 L-Leucine + 0.5 L-Lysine + 0.25 L-Methionine + 0.5 L-Phenylalanine + 0.25 L-Proline + 0.5 L-Serine + 0.5 L-Threonine + 0.05 L-Tryptophan + 0.25 L-Tyrosine + 0.5 L-Valine + H2O + 20 ATP → Protein biosynthesis + 20 ADP + 20 Phosphate  (cytosol)

14. (FeFe)-hydrogenase, EC 1.12.7.2, 1.12.99.-
   2 H+ + 2 Reducedferredoxin ⇌ 2 Oxidizedferredoxin + H2  (cytosol)
   Genes: atm:ANT_22050 or vai:BU251_04515

15. rxn41598_c, EC 1.18.6.2
   40 H2O + 40 ATP + N2 + 12 Reduced-ferredoxins ⇌ 40 ADP + 40 Phosphate + 2 NH3 + 26 H+ + 3 H2 + 12 Oxidized-ferredoxins  (cytosol)

16. NADH:(quinone-acceptor) oxidoreductase, EC 1.6.5.2
   Vitamin K + NADH + H+ ⇌ Reduced Vitamin K + NAD  (cytosol)
   Genes: meth:MBMB1_1731

17. ATP:adenylylsulfate 3'-phosphotransferase, EC 2.7.1.25
   Adenylylselenate + ATP ⇌ 3'-Phosphoadenylylselenate + ADP + H+  (cytosol)
   Genes: pmob:HG718_01310 or ahu:A6A40_03165 or aol:S58_11700 or bra:BRADO1063

18. acyl-ACP:sn-glycerol-3-phosphate 1-O-acyltransferase, EC 2.3.1.15
   Acyl-[acyl-carrier protein] + Glycerol-3-phosphate ⇌ ACP + 1-Acyl-sn-glycerol 3-phosphate  (cytosol)
   Genes: hpyi:K750_07550 or hpm:HPSJM_07700

19. acyl-ACP:1-acyl-sn-glycerol-3-phosphate 2-O-acyltransferase, EC 2.3.1.51
   1-Acyl-sn-glycerol 3-phosphate + Acyl-[acyl-carrier protein] ⇌ 1,2-diacyl-sn-glycerol 3-phosphate + ACP  (cytosol)
   Genes: hpyi:K750_01695

20. glycoprotein-phosphatidylinositol phosphatidohydrolase, EC 3.1.4.50
   H2O ⇌ 1,2-diacyl-sn-glycerol 3-phosphate  (cytosol)

21. Butyryl [Acyl Carrier Protein] Malonyl [Acyl Carrier Protein] C Acyltransferase Decarboxylating
   18 H+ + 15 Butyryl-ACP + 4 Malonyl-acyl-carrierprotein- ⇌ 4 CO2 + 4 3-Oxohexanoyl-[acp] + 15 ACP  (cytosol)

22. 1-tetradecanoyl-sn-glycerol 3-phosphate O-acyltransferase (n-C14:0), EC 2.3.1.51
   1-tetradecanoyl-sn-glycerol 3-phosphate + H+ + Myristoyl-ACP ⇌ 1,2-ditetradecanoyl-sn-glycerol 3-phosphate + ACP  (cytosol)

23. glycerol-3-phosphate acyltransferase (C14:0), EC 2.3.1.15
   Glycerol-3-phosphate + Myristoyl-ACP ⇌ ACP + 1-tetradecanoyl-sn-glycerol 3-phosphate  (cytosol)

24. rxn41635_c
   Stearoyl-[acyl-carrier protein] + 1-octadecanoyl-sn-glycerol 3-phosphate ⇌ ACP + (2R)-2,3-bis(octadecanoyloxy)propyl phosphate  (cytosol)

25. diacylglycerol kinase (n-C14:0), EC 2.7.1.107
   ATP + 1,2-Diacyl-sn-glycerol ditetradecanoyl ⇌ ADP + 1,2-ditetradecanoyl-sn-glycerol 3-phosphate  (cytosol)

26. CDP-Diacylglycerol pyrophostatase (n-C14:0), EC 3.6.1.26
   CDP-1,2-ditetradecanoylglycerol + H2O ⇌ CMP + H+ + 1,2-ditetradecanoyl-sn-glycerol 3-phosphate  (cytosol)

27. 3-Methyl-2-Oxobutanoate:Lipoamide Oxidoreductase(Decarboxylating And Acceptor-2-Methylpropanoylating), EC 1.2.4.4
   3-Methyl-2-oxobutanoate + H+ + Lipoamide → S-(2-Methylpropionyl)-dihydrolipoamide + CO2  (cytosol)
   Genes: vbs:EGM51_15505

28. 2-oxoisovalerate dehydrogenase, putative / 3-methyl-2-oxobutanoate dehydrogenase, putative / branched-chain alpha-keto acid dehydrogenase E1 alpha subunit, putative, EC 1.2.4.4
   2-Oxo-3-methylvalerate + H+ + Lipoamide ⇌ S-(2-Methylbutanoyl)-dihydrolipoamide + CO2  (cytosol)
   Genes: vbs:EGM51_15505

29. 4-Methyl-2-Oxopentanoate:[Dihydrolipoyllysine-Residue (2-Methylpropanoyl)Transferase] Lipoyllysine 2-Oxidoreductase (Decarboxylating, Acceptor-2-Methylpropanoylating), EC 1.2.4.4
   4MOP + Lipoamide ⇌ S-(3-Methylbutanoyl)-dihydrolipoamide-E + CO2  (cytosol)
   Genes: vbs:EGM51_15505

30. Monocarboxylic acid amide amidohydrolase, EC 3.5.1.4
   Monocarboxylic acid amide + H2O ⇌ Carboxylic acid + NH3  (cytosol)
   Genes: hpyi:K750_03045 or vei:Veis_0353

31. Plastoquinol:oxidized-plastocyanin oxidoreductase, EC 1.10.9.1
   Plastoquinol-9 + 2 Oxidized plastocyanin ⇌ Plastoquinone A + 2 Reduced plastocyanin + 2 H+  (cytosol)
   Genes: gbm:Gbem_1088

32. Plastoquinol:oxidized-plastocyanin oxidoreductase, EC 1.10.9.1
   Plastoquinol-1 + 2 Oxidized plastocyanin ⇌ Plastoquinone-1 + 2 H+ + 2 Reduced plastocyanin  (cytosol)
   Genes: gbm:Gbem_1088

33. dTDPglucose 4-epimerase, EC 5.1.3.2
   dTDPglucose ⇌ dTDP-galactose  (cytosol)
   Genes: hpyi:K750_07070

34. (Deoxyribonucleotide)n:5'-phospho-(deoxyribonucleotide)m ligase (AMP-forming), EC 6.5.1.1
   DNA 5'-phosphate + ATP ⇌ DNA + PPi + AMP  (cytosol)
   Genes: mgos:DIU38_006105

35. (Deoxyribonucleotide)n:5'-phospho-(deoxyribonucleotide)m ligase (AMP-forming, NMN-forming), EC 6.5.1.2
   NAD + DNA 5'-phosphate ⇌ AMP + Nicotinamide ribonucleotide + DNA  (cytosol)
   Genes: hpyi:K750_05370 or rum:CK1_05510

36. 3'(2'),5'-BISPHOSPHATE-NUCLEOTIDASE-RXN, EC 3.1.3.7
   Adenosine 3-5-bisphosphate + H2O → Phosphate + AMP  (cytosol)
   Genes: capn:CBG49_08815 or dal:Dalk_2742 or kst:KSMBR1_2007

37. L-1-Pyrroline-3-hydroxy-5-carboxylate:NAD+ oxidoreductase, EC 1.5.1.12
   3-Hydroxy-L-1-pyrroline-5-carboxylate + 2 H2O + NAD → (2S,4R)-2-amino-4-hydroxypentanedioate + NADH + ADP  (cytosol)
   Genes: hpyi:K750_09195

38. L-1-Pyrroline-3-hydroxy-5-carboxylate:NADP+ oxidoreductase, EC 1.5.1.12
   2 H2O + NADP + 3-Hydroxy-L-1-pyrroline-5-carboxylate → NADPH + ADP + (2S,4R)-2-amino-4-hydroxypentanedioate  (cytosol)
   Genes: hpyi:K750_09195

39. Pled, EC 2.7.7.65
   2 GTP ⇌ cdiGMP + 2 PPi + 2 H+  (cytosol)
   Genes: slac:SKTS_23530 or hmr:Hipma_0333 or salq:SYNTR_2283 or gao:A2G06_00385 or hmc:HYPMC_1121 or mev:Metev_1159

40. Phosphodiesterase (Misleading), EC 3.1.4.52
   H2O + cdiGMP ⇌ 5'-Phosphoguanylyl(3'->5')guanosine + H+  (cytosol)
   Genes: mad:HP15_p187g91

41. Methanol Hydrogen Peroxide Oxidoreductase, EC 1.11.1.21, 1.11.1.6, 1.11.1.7
   Methanol + H2O2 → Formaldehyde + 2 H2O  (cytosol)
   Genes: hpyi:K750_03890 or hpyi:K750_04580

42. L-serine:tRNASec ligase (AMP-forming), EC 6.1.1.11
   tRNA(Sec) + ATP + L-Serine ⇌ L-Seryl-tRNA(Sec) + 2 ADP + PPi + AMP  (cytosol)
   Genes: hpyi:K750_00885

43. Aconitate Hydratase, Glyoxysome, EC 4.2.1.3
   Citrate ⇌ Isocitrate  (cytosol)
   Genes: hpyi:K750_06405

44. 4-Carboxy-4-hydroxy-2-oxoadipate hydro-lyase, EC 4.2.1.80
   4-Carboxy-4-hydroxy-2-oxoadipate ⇌ 4-Carboxy-2-oxo-3-hexenedioate + H2O  (cytosol)
   Genes: ebw:BWG_0239

45. Cytochrome C Oxidase, EC 1.7.2.1, 1.9.3.1
   4 Cytochrome c2+ + O2 + 4 H+ ⇌ 4 Cytochrome c3+ + 2 H2O  (cytosol)
   Genes: rbar:AWN76_001580 or hhy:Halhy_4875 or gim:F1728_07330

46. CTP: 2-C-Methyl-D-erythritol 4-phosphate cytidylyltransferase, EC 2.7.7.60
   4--cytidine5-diphospho-2-C-methyl-D-erythritol + PPi → 2-C-methyl-D-erythritol4-phosphate + ADP + CTP  (cytosol)
   Genes: hpyi:K750_03710

47. CTP,CTP,ATP:tRNA cytidylyl,cytidylyl,adenylyltransferase, EC 2.7.7.72
   tRNA precursor + ATP + 2 CTP ⇌ tRNA with a 3' CCA end + 3 PPi  (cytosol)
   Genes: psor:RSJ16_14500

48. ATP:tRNA adenylyltransferase, EC 2.7.7.72
   tRNA with a 3' CC + ATP ⇌ PPi + H+ + tRNA with a 3' CCA end  (cytosol)
   Genes: psor:RSJ16_14500

49. CTP:tRNA cytidylyltransferase, EC 2.7.7.72
   CTP + tRNA precursor ⇌ tRNA with a 3' cytidine + PPi  (cytosol)
   Genes: psor:RSJ16_14500

50. CTP:tRNA cytidylyltransferase, EC 2.7.7.72
   CTP + tRNA with a 3' cytidine ⇌ tRNA with a 3' CC + PPi + H+  (cytosol)
   Genes: psor:RSJ16_14500

51. RNA transcription
   0.5 CTP + 0.5 UTP + 2 ATP + 0.5 GTP + H2O → RNA transcription + 2 ADP + 2 Phosphate + PPi  (cytosol)

52. tRNA-guanine:queuine tRNA-ribosyltransferase, EC 2.4.2.29
   Base Q + tRNA guanine ⇌ tRNA queuine + Guanine  (cytosol)
   Genes: hpyi:K750_02980 or psf:PSE_3210

53. Dolichyl-Diphosphooligosaccharide:Protein-L-Asparagine Oligopolysaccharidotransferase, EC 2.4.1.119, 2.4.99.18
   Protein asparagine + Oligosaccharide-PP-Dol ⇌ Glycoprotein with the oligosaccharide chain attached by N-glycosyl linkage to protein L-asparagine + Dolichyl diphosphate  (cytosol)
   Genes: nga:Ngar_c06000

54. L-lysine:[tRNA(Ile2)]-cytidine34 ligase (AMP-forming), EC 6.3.4.19
   [tRNA(Ile2)]-cytidine34 + ATP + L-Lysine ⇌ [tRNA(Ile2)]-lysidine34 + H2O + PPi + AMP  (cytosol)
   Genes: dpb:BABL1_gene_989 or hpyi:K750_06080

55. 3-octaprenyl-4-hydroxybenzoate carboxy-lyase, EC 4.1.1.-
   2-Octaprenylphenol + CO2 → ADP + 3-Octaprenyl-4-hydroxybenzoate  (cytosol)
   Genes: hpa:HPAG1_1437 or hpyi:K750_06865 or hpyi:K750_09015

56. Atp:L-Selenomethione S-Adenosyltransferase, EC 2.5.1.6
   H2O + ATP + Selenomethionine ⇌ Se-Adenosylselenomethionine + Phosphate + PPi + H+  (cytosol)
   Genes: hpyi:K750_07570

57. Urea Amidohydrolase
   2 H2O + 2 Urea → 2 CO2 + 3 NH3  (cytosol)
   Genes: hpy:HP0072 or hen:HPSNT_00540

58. R08589_c
   14 1,4-Dihydroxy-6-naphthoate + 25 H+ → 12 Cyclic de-hypoxanthine futalosine  (cytosol)
   Genes: hpyi:K750_07785

59. ATP:N-acetyl-D-glucosamine 1-phosphotransferase, EC 2.7.1.162
   N-Acetyl-beta-D-glucosamine + ATP ⇌ 2-acetamido-2-deoxy-1-O-phosphonato-alpha-D-glucopyranose + ADP + H+  (cytosol)
   Genes: rva:Rvan_3095

60. Acylphosphatase, EC 3.6.1.7
   H2O + 1,3-Bisphospho-D-glycerate → Phosphate + H+ + 3-Phosphoglycerate  (cytosol)
   Genes: cma:Cmaq_1977

61. 1.3.1.10-RXN, EC 1.3.1.104, 1.3.1.39
   NADP + Acyl-[acyl-carrier protein] ⇌ trans-2,3-Dehydroacyl-[acyl-carrier protein] + NADPH + H+  (cytosol)
   Genes: hpyi:K750_07580

62. (5-L-Glutamyl)-Peptide:Se-Methylselenocysteine 5-Glutamyltransferase, EC 2.3.2.2
   Se-Methylselenocysteine + (5-L-Glutamyl)-peptide ⇌ 5-L-Glutamyl-Se-methylselenocysteine + Peptide  (cytosol)
   Genes: hpyi:K750_02855

63. gamma-glutamyltranspeptidase family protein, EC 2.3.2.2
   Leukotriene C4 + H2O ⇌ LTD4 + 2-Aminoglutaric acid  (cytosol)
   Genes: hpyi:K750_02855

64. Gamma Glutamyl Beta Aminopropiononitrile Amidohydrolase
   2-Aminoglutaric acid + H+ + L-3-Cyanoalanine → gamma-Glutamyl-3-aminopropiononitrile + H2O + CO2  (cytosol)
   Genes: hpyi:K750_02855

65. O3-Acetyl-L-serine acetate-lyase (adding hydrogen sulfide), EC 2.5.1.47, 2.5.1.49
   H2S2O3 + O-Acetyl-L-serine + trdrd ⇌ Sulfite + Acetate + H+ + L-Cysteine + trdox  (cytosol)
   Genes: hpyi:K750_09480

66. biotin synthase (ala-L producing)
   L-Cysteine + Dethiobiotin → L-Alanine + 2 H+ + BIOT  (cytosol)

67. N-Acetylmuramoyl-Ala amidohydrolase, EC 3.5.1.28
   N-Acetylmuramoyl-Ala + H2O ⇌ N-Acetyl-D-muramoate + L-Alanine  (cytosol)
   Genes: hpyi:K750_06370 or bmyc:DJ92_3771

68. aminopeptidase (met-ala)
   L-met-L-ala + H2O ⇌ L-Alanine + L-Methionine  (cytosol)

69. biotin-synthase--ala-L-producing
   2 S-Adenosyl-L-methionine + L-Cysteine + Dethiobiotin → L-Alanine + 2 L-Methionine + BIOT + 2 Deoxyadenosine  (cytosol)

70. rxn11118
   2 L-Cysteine → 2 H+ + L-Cystine  (cytosol)

71. Purine-Nucleoside:Phosphate Ribosyltransferase, EC 2.4.2.1
   Purine + Ribose 1-phosphate → Nebularine + Phosphate  (cytosol)
   Genes: ssg:Selsp_0827 or hpyi:K750_02545

72. 4-(phosphonooxy)threonine:NAD oxidoreductase, EC 1.1.1.262
   NAD + 4-(Phosphonooxy)-threonine → NADH + CO2 + 3-Amino-2-oxopropyl phosphate  (cytosol)
   Genes: rhj:HZY79_12550 or hpy:HP1583

73. Glucose 6-Phosphate Dehydrogenase (G6P-A), EC 1.1.1.49
   NADP + 6-O-phosphonato-alpha-D-glucopyranose ⇌ NADPH + H+ + 6-phospho-D-glucono-1-5-lactone  (cytosol)
   Genes: hpyi:K750_07100

74. Nicotinate Nucleotide Pyrophosphate Phosphoribosyltransferase Carboxylating
   H+ + 5 PRPP + 3 Quinolinate → 13 CO + 6 PPi + 3 Nicotinate ribonucleotide  (cytosol)
   Genes: hpyi:K750_01635

75. Malate Oxidase, EC 1.1.3.3
   O2 + L-Malate → H2O2 + Oxaloacetate  (cytosol)
   Genes: hpyi:K750_09375

76. TECA4S
   30 UDP-N-acetyl-D-galactosamine + H2O + 30 UDP-glucose ⇌ tcam + 30 UDP + 30 H+ + 30 UMP  (cytosol)

77. Minor Teichoic Acid Synthesis (N=30)
   30 H2O + 30 UDP-glucose + 30 UDP-N-acetyl-D-galactosamine ⇌ tcam + 30 UDP + 60 H+ + 30 UMP  (cytosol)

78. myristoyl-UDP-glucosyltransferase (monoglucosyl)
   1,2-Diacyl-sn-glycerol ditetradecanoyl + UDP-glucose ⇌ Monoglucosyl-1,2 dimyristoylglycerol + UDP  (cytosol)

79. myristoyl-UDP-glucosyltransferase (diglucosyl)
   UDP-glucose + Monoglucosyl-1,2 dimyristoylglycerol ⇌ Diglucosyl-1,2 dimyristoylglycerol + UDP  (cytosol)

80. Lipid composition
   0.005 Phosphatidylglycerophosphate ditetradecanoyl + 0.005 Phosphatidylglycerol dioctadecanoyl + 0.005 Diglucosyl-1,2 dipalmitoylglycerol + 0.005 Monoglucosyl-1,2 dipalmitoylglycerol + 0.005 Phosphatidylglycerophosphate dihexadecanoyl + 0.005 Diglucosyl-1,2 dimyristoylglycerol + 0.005 Monoglucosyl-1,2 dimyristoylglycerol → Lipid  (cytosol)

81. aminopeptidase (gly-asn)
   gly-L-asn + H2O ⇌ Glycine + L-Asparagine  (cytosol)

82. Glycine/Sarcosine/Dimethylglycine N-Methyltransferase, EC 2.1.1.162
   3 S-Adenosyl-L-methionine + Glycine ⇌ BET + 3 S-Adenosyl-homocysteine + 3 H+  (cytosol)

83. S-Adenosyl-L-methionine:tRNA (guanine-N1-)-methyltransferase
   tRNA guanine + S-Adenosyl-L-methionine ⇌ tRNA containing N1-methylguanine + S-Adenosyl-homocysteine + H+  (cytosol)
   Genes: hpf:HPF30_0242

84. S-adenosyl-L-methionine:rRNA (guanine-N2-)-methyltransferase, EC 2.1.1.171, 2.1.1.172, 2.1.1.173
   rRNA + S-Adenosyl-L-methionine ⇌ rRNA containing N2-methylguanine + S-Adenosyl-homocysteine  (cytosol)
   Genes: zpl:ZBT109_2226 or seds:AAY24_02235 or hpyi:K750_04890 or iag:Igag_0178

85. precorrin-6Y C5,15-methyltransferase (decarboxylating), EC 2.1.1.132
   Cobalt-precorrin 6B + 2 S-Adenosyl-L-methionine ⇌ Cobalt-precorrin 8 + CO2 + 2 S-Adenosyl-homocysteine + H+  (cytosol)
   Genes: pbq:C3V37_02295

86. CDP diacylglycerol inositon 3-phosphatidyltransferase
   CDP-1,2-dihexadecanoylglycerol + L-Inositol ⇌ CMP + H+ + 1-Phosphatidyl-myo-inositol  (cytosol)

87. phospholipase C
   H2O + 1-Phosphatidyl-myo-inositol ⇌ 1,2-Diacyl-sn-glycerol dihexadecanoyl + H+ + Inositol 1-phosphate  (cytosol)

88. palmitoyl-UDP-glucosyltransferase (monoglucosyl)
   UDP-glucose + 1,2-Diacyl-sn-glycerol dihexadecanoyl ⇌ UDP + Monoglucosyl-1,2 dipalmitoylglycerol  (cytosol)

89. palmitoyl-UDP-glucosyltransferase (diglucosyl)
   UDP-glucose + Monoglucosyl-1,2 dipalmitoylglycerol ⇌ UDP + Diglucosyl-1,2 dipalmitoylglycerol  (cytosol)

90. Phosphatidylglycerol synthase (n-C18:0), EC 2.7.8.5
   CDP-1,2-dioctadecanoylglycerol + Glycerol-3-phosphate ⇌ Phosphatidylglycerophosphate dioctadecanoyl + CMP  (cytosol)

91. phosphatidylglycerol phosphate phosphatase (n-C18:0), EC 3.1.3.27
   H2O + Phosphatidylglycerophosphate dioctadecanoyl ⇌ Phosphate + H+ + Phosphatidylglycerol dioctadecanoyl  (cytosol)

92. Phosphatidylglycerol synthase (n-C16:0), EC 2.7.8.5
   Glycerol-3-phosphate + CDP-1,2-dihexadecanoylglycerol ⇌ Phosphatidylglycerophosphate dihexadecanoyl + CMP  (cytosol)

93. R Mevalonate Nadp Oxidoreductase Coa Acylating
   2 Mevalonic acid + 2 NADP + 9 CoA → 9 HMG-CoA + 2 NADPH + 27 H+  (cytosol)

94. protoporphyrinogen oxidase (anaerobic), EC 1.3.3.4
   3 Fumarate + ProtoporphyrinogenIX ⇌ 3 Succinate + Protoporphyrin  (cytosol)

95. Ferrochelatase, mitochondrial
   Protoporphyrin ⇌ Heme  (cytosol)

96. protoporphyrinogen oxidase anaerobic
   ProtoporphyrinogenIX ⇌ 6 H+ + Protoporphyrin  (cytosol)

97. rxn42256_c, EC 2.3.1.6
   CoA → Acetyl-CoA + Choline  (cytosol)

98. Acetyl-Coa Carboxylase (Biotin-Dependent), EC 6.4.1.2
   Acetyl-CoA + Carboxybiotin-carboxyl-carrier protein ⇌ Malonyl-CoA + Holo-[carboxylase]  (cytosol)
   Genes: hcn:HPB14_03905 or hpyi:K750_06550

99. biotin carboxylase, EC 6.3.4.14
   ATP + H2CO3 + Holo-[carboxylase] ⇌ Carboxybiotin-carboxyl-carrier protein + ADP + Phosphate + H+  (cytosol)
   Genes: hpl:HPB8_418

100. choline oxidase, EC 1.1.3.17
   H2O + 2 O2 + Choline → 2 H2O2 + H+ + BET  (cytosol)

101. Sodium Pump, EC 3.6.3.9, 7.2.2.l
   H2O [extracellular] + 2 K+ [extracellular] + ATP [cytosol] + 3 Na+ [extracellular] ⇌ ADP [cytosol] + Phosphate [cytosol] + H+ [cytosol] + 2 K+ [cytosol] + 3 Na+ [cytosol]

102. Methylenetetrahydrofolate Reductase 1 (Mthfr1), EC 1.5.1.20, 1.7.99.5
   5-10-Methylenetetrahydrofolate + FADH2 ⇌ FAD + 5-Methyltetrahydrofolate  (cytosol)

103. DNA replication
   dATP + 0.5 dCTP + TTP + 0.5 dGTP + 4 ATP + H2O → DNA replication + 4 ADP + 4 Phosphate + PPi  (cytosol)

104. rxn06477
   Cycloartenol ⇌ Zymosterol  (cytosol)

105. rxn03190, EC 1.1.1.170, 1.1.1.270, 1.14.13.72
   Zymosterol + 2 CO2 → 6 NADPH + 6 O2 + 6 H+  (cytosol)

106. acyl-CoA:malonyl-CoA C-acyltransferase (decarboxylating, oxoacyl-, EC 2.3.1.161
   Dihydromonacolin L → 11 NADPH + S-Adenosyl-L-methionine + Acetyl-CoA + 10 H+ + 8 Malonyl-CoA  (cytosol)

107. Lysdh, EC 1.4.1.18
   NAD + L-Lysine → delta1-Piperideine-6-L-carboxylate + NADH + NH3 + 2 H+  (cytosol)

108. dihydrodipicolinate reductase
   NADP + delta1-Piperideine-6-L-carboxylate → NADPH + H+ + Dihydrodipicolinate  (cytosol)

109. DIHYDRODIPICSYN-RXN
   Dihydrodipicolinate → Pyruvate + L-Aspartate4-semialdehyde  (cytosol)

110. Phosphatidylglycerol synthase (n-C14:0), EC 2.7.8.5
   Glycerol-3-phosphate + CDP-1,2-ditetradecanoylglycerol ⇌ CMP + Phosphatidylglycerophosphate ditetradecanoyl  (cytosol)